Glycolysis / Gluconeogenesis in Limosilactobacillus reuteri
Subsystem of Lreu_draft_3_refined_part03 (Lactobacillus_reuteri_MM41A_GEM), a genome-scale metabolic model of Limosilactobacillus reuteri. It holds 15 reactions and 51 genes.
The model file names no subsystems; reactions are grouped by the subsystem or pathway that their identifiers have in BiGG, VMH, KEGG or MetaCyc, so a group may be only a fragment of its pathway.

- D-Glycerate 2-phosphate <-> H2O + Phosphoenolpyruvate in the cytosol. Enolase (EC 4.2.1.11), encoded by MBLCLPDI_00429 or lp_1920_missing.
- ADP + H+ + Phosphoenolpyruvate -> ATP + Pyruvate in the cytosol. Pyruvate kinase (EC 2.7.1.40), encoded by b1854_missing or MBLCLPDI_00839.
- L-Lactate + NAD+ <-> H+ + NADH + Pyruvate in the cytosol. L-lactate dehydrogenase (EC 1.1.1.27), encoded by LLMG_RS07210_missing or LLMG_RS02010_missing or MBLCLPDI_00803 or MBLCLPDI_01407 or MBLCLPDI_00210 or MBLCLPDI_00802 or MBLCLPDI_00993 or MBLCLPDI_02068 or MBLCLPDI_00803 or (MBLCLPDI_00404 and MBLCLPDI_00405 and MBLCLPDI_00406).
- CoA + NAD+ + Pyruvate -> Acetyl-CoA + CO2 + NADH in the cytosol. Pyruvate dehydrogenase (EC 1.8.1.4, 1.2.1.51, 1.2.1.-, 2.3.1.12, 1.2.4.1), encoded by (MBLCLPDI_00715 and MBLCLPDI_00714 and MBLCLPDI_00713 and MBLCLPDI_00716) or (MBLCLPDI_00716 and MBLCLPDI_00715 and b0114_missing).
- D-Glucose 1-phosphate + H2O -> D-Glucose + Phosphate in the cytosol. Glucose-1-phosphatase (EC 3.1.3.10), encoded by b3885_missing or b2293_missing or MBLCLPDI_00241.
- ATP + D-Glucose -> ADP + D-Glucose 6-phosphate + H+ in the cytosol. Hexokinase (D-glucose:ATP) (EC 2.7.1.1, 2.7.1.2), encoded by MBLCLPDI_01341.
- D-Glucose 6-phosphate + H2O -> D-Glucose + Phosphate in the cytosol. Glucose-6-phosphate phosphatase (EC 3.1.3.58, 3.1.3.9), encoded by b3826_missing or MBLCLPDI_00595 or b2293_missing.
- D-Glucose 6-phosphate <-> D-Fructose 6-phosphate in the cytosol. Glucose-6-phosphate isomerase (EC 5.3.1.9), encoded by MBLCLPDI_00462.
- ATP + D-Fructose 6-phosphate -> ADP + D-Fructose 1,6-bisphosphate + H+ in the cytosol. Phosphofructokinase, PfkB (EC 2.7.1.11), encoded by MBLCLPDI_00445.
- D-Fructose 1,6-bisphosphate <-> Dihydroxyacetone phosphate + Glyceraldehyde 3-phosphate in the cytosol. Fructose-bisphosphate aldolase (EC 4.1.2.13), encoded by MBLCLPDI_00256.
- Dihydroxyacetone phosphate <-> Glyceraldehyde 3-phosphate in the cytosol. Triose-phosphate isomerase (EC 5.3.1.1), encoded by MBLCLPDI_00255 or MBLCLPDI_00185 or MBLCLPDI_00428.
- Glyceraldehyde 3-phosphate + NAD+ + Phosphate <-> 3-Phospho-D-glyceroyl phosphate + H+ + NADH in the cytosol. Glyceraldehyde-3-phosphate dehydrogenase (EC 1.2.1.12, 1.2.1.59), encoded by LLMG_RS02785_missing or MBLCLPDI_00426.
- 3-Phospho-D-glycerate + ATP <-> 3-Phospho-D-glyceroyl phosphate + ADP in the cytosol. Phosphoglycerate kinase (EC 2.7.2.3), encoded by MBLCLPDI_00427.
- D-Fructose 1,6-bisphosphate + H2O -> D-Fructose 6-phosphate + Phosphate in the cytosol. Fructose-bisphosphatase (EC 3.1.3.11), encoded by b2930_missing or b4232_missing or b3925_missing or MBLCLPDI_00241.
- D-Glycerate 2-phosphate <-> 3-Phospho-D-glycerate in the cytosol. Phosphoglycerate mutase (EC 5.4.2.1, 5.4.2.11, 5.4.2.12), encoded by MBLCLPDI_00688 or MBLCLPDI_00152 or LLMG_RS07955_missing or MBLCLPDI_00152 or b3612_missing or MBLCLPDI_00257 or MBLCLPDI_01783 or MBLCLPDI_00688 or MBLCLPDI_00152 or MBLCLPDI_00318 or MBLCLPDI_01886 or MBLCLPDI_01997 or MBLCLPDI_01886 or lp_0900_missing or MBLCLPDI_01997 or lp_1785_missing or MBLCLPDI_00688 or lp_2785_missing or lp_2868_missing or MBLCLPDI_00152 or MBLCLPDI_00318.

Genes: MBLCLPDI_00429, lp_1920_missing, MBLCLPDI_00256, b2930_missing, b4232_missing, b3925_missing, MBLCLPDI_00241, b3885_missing, b2293_missing, b3826_missing, MBLCLPDI_00595, LLMG_RS02785_missing, MBLCLPDI_00426, MBLCLPDI_01341, LLMG_RS07210_missing, LLMG_RS02010_missing, MBLCLPDI_00803, MBLCLPDI_01407, MBLCLPDI_00210, MBLCLPDI_00802, MBLCLPDI_00993, MBLCLPDI_02068, MBLCLPDI_00404, MBLCLPDI_00405, MBLCLPDI_00406, MBLCLPDI_00715, MBLCLPDI_00714, MBLCLPDI_00713, MBLCLPDI_00716, b0114_missing, MBLCLPDI_00445, MBLCLPDI_00462, MBLCLPDI_00427, MBLCLPDI_00688, MBLCLPDI_00152, LLMG_RS07955_missing, b3612_missing, MBLCLPDI_00257, MBLCLPDI_01783, MBLCLPDI_00318, MBLCLPDI_01886, MBLCLPDI_01997, lp_0900_missing, lp_1785_missing, lp_2785_missing, lp_2868_missing, b1854_missing, MBLCLPDI_00839, MBLCLPDI_00255, MBLCLPDI_00185, MBLCLPDI_00428